# Sulfur metabolism - Enterobacteriaceae bacterium FGI 57
KEGG pathway ebf00920
Organism: Enterobacteriaceae bacterium FGI 57 (Prokaryotes > Bacteria > Enterobacteria > unclassified Enterobacteriaceae)
The steps and any description are KEGG's general ones. This genome's genes are matched to them by orthology.
Class: Metabolism > Energy metabolism

Sulfur is an essential element for life and the metabolism of organic sulfur compounds plays an important role in the global sulfur cycle. Sulfur occurs in various oxidation states ranging from +6 in sulfate to -2 in sulfide (H2S). Sulfate reduction can occur in both an energy consuming assimilatory pathway and an energy producing dissimilatory pathway. The assimilatory pathway, which is found in a wide range of organisms, produces reduced sulfur compounds for the biosynthesis of S-containing amino acids and does not lead to direct excretion of sulfide. In the dissimilatory pathway, which is restricted to obligatory anaerobic bacterial and archaeal lineages, sulfate (or sulfur) is the terminal electron acceptor of the respiratory chain producing large quantities of inorganic sulfide. Both pathways start from the activation of sulfate by reaction with ATP to form adenylyl sulfate (APS). In the assimilatory pathway APS is converted to 3'-phosphoadenylyl sulfate (PAPS) and then reduced to sulfite, and sulfite is further reduced to sulfide by the assimilatory sulfite reductase. In the dissimilatory pathway APS is directly reduced to sulfite, and sulfite is further reduced to sulfide by the dissimilatory sulfite reductase. The capacity for oxidation of sulfur is quite widespread among bacteria and archaea, comprising phototrophs and chemolithoautotrophs. The SOX (sulfur-oxidation) system is a well-known sulfur oxidation pathway and is found in both photosynthetic and non-photosynthetic sulfur-oxidizing bacteria. Green sulfur bacteria and purple sulfur bacteria carry out anoxygenic photosynthesis with reduced sulfur compounds such as sulfide and elemental sulfur, as well as thiosulfate (in some species with the SOX system), as the electron donor for photoautotrophic growth. In some chemolithoautotrophic sulfur oxidizers (such as Thiobacillus denitrificans), it has been suggested that dissimilatory sulfur reduction enzymes operate in the reverse direction, forming a sulfur oxidation pathway from sulfite to APS and then to sulfate.

Assimilatory sulfate reduction, sulfate => H2S (module M00176, complete in this genome):
1. Sulfate <=> Adenylyl sulfate. ATP + Sulfate <=> Diphosphate + Adenylyl sulfate (R00529, EC 2.7.7.4). Catalysed by sulfate adenylyltransferase subunit 1: D782_0945; sulfate adenylyltransferase subunit 2: D782_0944.
2. Adenylyl sulfate => 3'-Phosphoadenylyl sulfate. ATP + Adenylyl sulfate <=> ADP + 3'-Phosphoadenylyl sulfate (R00509, EC 2.7.1.25). Catalysed by adenylylsulfate kinase: D782_0946.
3. 3'-Phosphoadenylyl sulfate => Sulfite. Thioredoxin + 3'-Phosphoadenylyl sulfate <=> Thioredoxin disulfide + Sulfite + Adenosine 3',5'-bisphosphate (R02021, EC 1.8.4.8). Catalysed by phosphoadenosine phosphosulfate reductase: D782_0940.
4. Sulfite <=> Hydrogen sulfide. Hydrogen sulfide + 3 NADP+ + 3 H2O <=> Sulfite + 3 NADPH + 3 H+ (R00858, EC 1.8.1.2). Catalysed by sulfite reductase (NADPH) flavoprotein alpha-component: D782_0938; sulfite reductase (NADPH) hemoprotein beta-component: D782_0939.

Cysteine biosynthesis, serine => cysteine (module M00021, complete in this genome):
1. L-Serine => O-Acetyl-L-serine. L-Serine + Acetyl-CoA <=> O-Acetyl-L-serine + CoA (R00586, EC 2.3.1.30). Catalysed by serine O-acetyltransferase: D782_0116, D782_1801.
2. O-Acetyl-L-serine + Hydrogen sulfide => L-Cysteine. O-Acetyl-L-serine + Hydrogen sulfide <=> L-Cysteine + Acetate (R00897, EC 2.5.1.47). Catalysed by cysteine synthase: D782_1237.

Further reactions:
  3'-Phosphoadenylyl sulfate => Adenylyl sulfate. 3'-Phosphoadenylyl sulfate + H2O <=> Adenylyl sulfate + Orthophosphate (R00508, EC 3.1.3.7). Catalysed by 3'(2'), 5'-bisphosphate nucleotidase: D782_4052.
  O-Succinyl-L-homoserine + Hydrogen sulfide => Succinate + L-Homocysteine. O-Succinyl-L-homoserine + Hydrogen sulfide <=> L-Homocysteine + Succinate (R01288, EC 2.5.1.48). Catalysed by cystathionine gamma-synthase: D782_4421.
  Dimethyl sulfoxide => Dimethyl sulfide. Dimethyl sulfide + Menaquinone + H2O <=> Dimethyl sulfoxide + Menaquinol (R09501, EC 1.8.5.3). Catalysed by anaerobic dimethyl sulfoxide reductase subunit A: D782_2916; anaerobic dimethyl sulfoxide reductase subunit B: D782_2232, D782_2915; anaerobic dimethyl sulfoxide reductase subunit C: D782_2914.
  Thiosulfate => Sulfite. Thiosulfate + Cyanide ion <=> Sulfite + Thiocyanate (R01931, EC 2.8.1.1). Catalysed by thiosulfate/3-mercaptopyruvate sulfurtransferase: D782_1151; thiosulfate sulfurtransferase: D782_0293.
  L-Homoserine => O-Succinyl-L-homoserine. Succinyl-CoA + L-Homoserine <=> CoA + O-Succinyl-L-homoserine (R01777, EC 2.3.1.46). Catalysed by homoserine O-succinyltransferase/O-acetyltransferase: D782_4260.
  Taurine => Sulfite. Taurine + 2-Oxoglutarate + Oxygen <=> Sulfite + Aminoacetaldehyde + Succinate + CO2 (R05320, EC 1.14.11.17). Catalysed by taurine dioxygenase: D782_3491.
  Alkanesulfonate => Sulfite. Alkanesulfonate + Reduced FMN + Oxygen <=> Aldehyde + FMN + Sulfite + H2O (R07210, EC 1.14.14.5). Catalysed by FMN reductase: D782_2877; alkanesulfonate monooxygenase: D782_2586.
  Methanesulfonic acid => Sulfite. Methanesulfonic acid + Reduced FMN + Oxygen <=> FMN + Sulfite + H2O + Formaldehyde (R10206, EC 1.14.14.34, 1.14.14.5). Catalysed by FMN reductase: D782_2877; alkanesulfonate monooxygenase: D782_2586.

Other genes on the map:
  D782_1225: sulfate/thiosulfate-binding protein [K02048]
  D782_0064: sulfate/thiosulfate-binding protein [K23163]
  D782_1226: sulfate ABC transporter, permease protein CysT [K02046]
  D782_1227: sulfate ABC transporter, permease protein CysW [K02047]
  D782_1228: sulfate ABC transporter, ATP-binding protein [K02045; EC 7.3.2.3]
  D782_2773: ABC-type taurine transport system, periplasmic component [K15551]
  D782_3494: taurine ABC transporter, periplasmic binding protein [K15551]
  D782_2772: ABC-type nitrate/sulfonate/bicarbonate transport system, permease component [K15552]
  D782_3492: ABC-type nitrate/sulfonate/bicarbonate transport system, permease component [K15552]
  D782_3493: ABC-type taurine transport system, ATPase component [K10831; EC 7.6.2.7]
  D782_2753: ABC transporter, substrate-binding protein, aliphatic sulfonates family [K15553]
  D782_2752: ABC-type nitrate/sulfonate/bicarbonate transport system, permease component [K15554]
  D782_2751: ABC-type nitrate/sulfonate/bicarbonate transport system, ATPase component [K15555; EC 7.6.2.14]

Compounds on the reference map, across all species:
Acetate; Succinate; 3'-Phosphoadenylyl sulfate; Adenosine 3',5'-bisphosphate; Sulfate; L-Serine; Acetaldehyde; Sulfur; Sulfite; L-Cysteine; L-Homocysteine; Adenylyl sulfate; Taurine; L-Homoserine; Hydrogen sulfide; Thiosulfate; Methanethiol; Dimethyl sulfide; O-Acetyl-L-serine; O-Succinyl-L-homoserine; Trithionate; Tetrathionate; 2-(Methylthio)ethanesulfonate; S,S-Dimethyl-beta-propiothetin; 3-(Methylthio)propanoate; Dimethyl sulfone; Dimethyl sulfoxide; Methanesulfonic acid; Alkanesulfonate; S-Sulfanylglutathione; Polysulfide; 3-(Methylthio)propanoyl-CoA; 3-(Methylthio)acryloyl-CoA; Protein-trisulfide

Modules complete in this genome:
  Cysteine biosynthesis, serine => cysteine (M00021)
  Assimilatory sulfate reduction, sulfate => H2S (M00176)

Related pathways:
  Glycine, serine and threonine metabolism; Cysteine and methionine metabolism; Methane metabolism; Other carbon fixation pathways
